Path2Models BMID000000141356: genome-scale metabolic model of Zymomonas mobilis subsp. pomaceae (strain ATCC 29192 / JCM 10191 / NBRC 13757 / NCIMB 11200 / NRRL B-4491)
Generated automatically from KEGG and MetaCyc with the SuBliMinaL Toolbox for the Path2Models project (PMID 24180668). The file also holds 754 placeholder transport steps without genes, one for each metabolite, which are not listed.

The model has 702 reactions, 1450 metabolites and 408 genes. Metabolites by compartment: intracellular 709, extracellular 708, biomass 33.
The model assigns no subsystems; reactions are grouped by the KEGG pathway of their KEGG reaction, so a group may be only a fragment of its pathway. Arrows are two-way because the pipeline did not curate directions.

Subsystems (reactions, genes):
- Purine metabolism: 64, 49
- Fatty acid biosynthesis: 42, 11
- Pyrimidine metabolism: 39, 36
- Glycolysis / Gluconeogenesis: 34, 22
- Phenylalanine, tyrosine and tryptophan biosynthesis: 33, 22
- Arginine and proline metabolism: 29, 21
- Cysteine and methionine metabolism: 25, 18
- Citrate cycle (TCA cycle): 24, 18
- Valine, leucine and isoleucine biosynthesis: 24, 12
- Glycine, serine and threonine metabolism: 23, 22
- Amino sugar and nucleotide sugar metabolism: 23, 17
- One carbon pool by folate: 23, 12
- Folate biosynthesis: 23, 11
- Pyruvate metabolism: 22, 24
- Aminoacyl-tRNA biosynthesis: 22, 25
- Alanine, aspartate and glutamate metabolism: 21, 18
- Methane metabolism: 18, 17
- Carbon fixation pathways in prokaryotes: 18, 25
- Pentose phosphate pathway: 17, 13
- Ubiquinone and other terpenoid-quinone biosynthesis: 17, 10
- Carbon fixation in photosynthetic organisms: 16, 11
- Reactions with no subsystem: 16, 25
- Lysine biosynthesis: 16, 14
- Biotin metabolism: 16, 11
- Starch and sucrose metabolism: 14, 13
- Porphyrin and chlorophyll metabolism: 14, 15
- Pantothenate and CoA biosynthesis: 14, 12
- Peptidoglycan biosynthesis: 14, 10
- Terpenoid backbone biosynthesis: 14, 10
- Glycerophospholipid metabolism: 13, 10
- Nicotinate and nicotinamide metabolism: 13, 7
- Fructose and mannose metabolism: 12, 8
- Glutathione metabolism: 12, 13
- Sulfur metabolism: 12, 11
- Glyoxylate and dicarboxylate metabolism: 11, 13
- Valine, leucine and isoleucine degradation: 10, 6
- Histidine metabolism: 9, 11
- Riboflavin metabolism: 9, 6
- Vitamin B6 metabolism: 9, 5
- Nitrogen metabolism: 8, 14
- Selenocompound metabolism: 8, 9
- Thiamine metabolism: 8, 11
- Biosynthesis of unsaturated fatty acids: 6, 6
- Tyrosine metabolism: 6, 8
- Butanoate metabolism: 6, 12
- Chlorocyclohexane and chlorobenzene degradation: 6, 3
- D-Glutamine and D-glutamate metabolism: 6, 7
- Galactose metabolism: 5, 3
- Glycerolipid metabolism: 5, 5
- C5-Branched dibasic acid metabolism: 5, 8
- Inositol phosphate metabolism: 4, 2
- Propanoate metabolism: 4, 7
- Phenylalanine metabolism: 4, 4
- Lipoic acid metabolism: 4, 2
- Pentose and glucuronate interconversions: 3, 3
- Cyanoamino acid metabolism: 3, 2
- Glucosinolate biosynthesis: 3, 2
- Toluene degradation: 3, 4
- Chloroalkane and chloroalkene degradation: 3, 10
- Carotenoid biosynthesis: 3, 1
- Aminobenzoate degradation: 3, 1
- Ascorbate and aldarate metabolism: 2, 2
- Novobiocin biosynthesis: 2, 5
- Isoquinoline alkaloid biosynthesis: 2, 4
- Tropane, piperidine and pyridine alkaloid biosynthesis: 2, 4
- Fluorobenzoate degradation: 2, 3
- Tryptophan metabolism: 2, 2
- Phosphonate and phosphinate metabolism: 2, 2
- D-Alanine metabolism: 2, 2
- Streptomycin biosynthesis: 2, 2
- Lipopolysaccharide biosynthesis: 2, 2
- Naphthalene degradation: 2, 2
- Sesquiterpenoid and triterpenoid biosynthesis: 2, 1
- Sphingolipid metabolism: 2, 1
- Retinol metabolism: 2, 1
- Benzoxazinoid biosynthesis: 1, 1
- Butirosin and neomycin biosynthesis: 1, 1
- Tetracycline biosynthesis: 1, 4
- Aflatoxin biosynthesis: 1, 4
- Fatty acid elongation: 1, 1
- Arachidonic acid metabolism: 1, 1
- Zeatin biosynthesis: 1, 1
- N-Glycan biosynthesis: 1, 1
- Taurine and hypotaurine metabolism: 1, 3
- Biosynthesis of ansamycins: 1, 1
- Caprolactam degradation: 1, 1

Biomass reaction BIOMASS_REACTION: glycine + L-tyrosine zwitterion + L-aspartate(1-) + L-lysinium(1+) + L-threonine zwitterion + L-isoleucine zwitterion + L-leucine zwitterion + L-valine zwitterion + L-argininium(1+) + L-asparagine zwitterion + glutamate(1-) + L-glutamine zwitterion + L-proline + L-histidine zwitterion + L-alanine zwitterion + L-serine + L-cysteine zwitterion + L-methionine zwitterion + L-phenylalanine + L-tryptophan zwitterion + AMP + GMP(3-) + CMP + UMP(2-) + dAMP + dGMP(2-) + dCMP(2-) + dTMP + glycogen + ATP => ADP + phosphate + biomass